Generated by homology with MetaCyc database (JunGeng/Microbiota-D3), a genome-scale metabolic model of Acidaminococcus fermentans DSM 20731: subsystems with one or two reactions (part 2 of 4)

guanosine nucleotides degradation III
1. guanosine phosphorylase, EC 2.4.2.15, 2.4.2.1
   guanosine + phosphate <-> guanine + alpha-D-ribose-1-phosphate  (system)
   Genes: mtnP

nucleoside and nucleotide degradation (archaea)
1. guanosine phosphorylase, EC 2.4.2.15, 2.4.2.1
   guanosine + phosphate <-> guanine + alpha-D-ribose-1-phosphate  (system)
   Genes: mtnP
2. uridine phosphorylase, EC 2.4.2.2, 2.4.2.3
   phosphate + uridine <-> alpha-D-ribose-1-phosphate + uracil  (system)
   Genes: udp

purine ribonucleosides degradation
1. guanosine phosphorylase, EC 2.4.2.15, 2.4.2.1
   guanosine + phosphate <-> guanine + alpha-D-ribose-1-phosphate  (system)
   Genes: mtnP
2. phosphodeoxyribomutase;alpha-D-ribose 1,5-phosphomutase, EC 5.4.2.7
   alpha-D-ribose-1-phosphate <-> ribose-5-phosphate  (system)
   Genes: ACFER_RS01925

D-galactarate degradation II
1. galactarate dehydratase;D-galactarate dehydratase, EC 4.2.1.42
   D-galactarate -> 5-dehydro-4-deoxy-D-glucarate + H2O  (system)
   Genes: garD

pyruvate fermentation to propanoate I
1. fumarase;fumarate hydratase;fumarase C;fumarase A;fumarase B, EC 4.2.1.2
   (S)-malate <-> fumarate + H2O  (system)
   Genes: fumC

superpathway of glyoxylate cycle and fatty acid degradation
1. fumarase;fumarate hydratase;fumarase C;fumarase A;fumarase B, EC 4.2.1.2
   (S)-malate <-> fumarate + H2O  (system)
   Genes: fumC
2. phosphoenolpyruvate carboxykinase (ATP), EC 4.1.1.49
   ATP + oxaloacetate -> ADP + CO2 + phosphoenolpyruvate  (system)
   Genes: pckA

D-serine degradation
1. 2-iminopropanoate deaminase, EC 3.5.99.10
   2-iminopropanoate + H2O -> ammonium + pyruvate  (system)
   Genes: ACFER_RS01130 or ACFER_RS10180

L-cysteine degradation II
1. 2-iminopropanoate deaminase, EC 3.5.99.10
   2-iminopropanoate + H2O -> ammonium + pyruvate  (system)
   Genes: ACFER_RS01130 or ACFER_RS10180

L-serine degradation
1. 2-iminopropanoate deaminase, EC 3.5.99.10
   2-iminopropanoate + H2O -> ammonium + pyruvate  (system)
   Genes: ACFER_RS01130 or ACFER_RS10180

L-tryptophan degradation II (via pyruvate)
1. 2-iminopropanoate deaminase, EC 3.5.99.10
   2-iminopropanoate + H2O -> ammonium + pyruvate  (system)
   Genes: ACFER_RS01130 or ACFER_RS10180

felinine and 3-methyl-3-sulfanylbutan-1-ol biosynthesis
1. 2-iminopropanoate deaminase, EC 3.5.99.10
   2-iminopropanoate + H2O -> ammonium + pyruvate  (system)
   Genes: ACFER_RS01130 or ACFER_RS10180

glutathione-mediated detoxification I
1. 2-iminopropanoate deaminase, EC 3.5.99.10
   2-iminopropanoate + H2O -> ammonium + pyruvate  (system)
   Genes: ACFER_RS01130 or ACFER_RS10180
2. glutathione-S conjugate export;glutathione S-conjugate transport, EC 7.6.2.3
   ATP + H2O -> ADP + H+ + phosphate  (system)
   Genes: WP_148213924.1
   Evidence: PMID 1455517

L-cysteine biosynthesis III (from L-homocysteine)
1. 2-iminobutanoate deaminase, EC 3.5.99.10
   2-iminobutanoate + H+ + H2O -> 2-oxobutanoate + ammonium  (system)
   Genes: ACFER_RS01130 or ACFER_RS10180

L-methionine degradation II
1. 2-iminobutanoate deaminase, EC 3.5.99.10
   2-iminobutanoate + H+ + H2O -> 2-oxobutanoate + ammonium  (system)
   Genes: ACFER_RS01130 or ACFER_RS10180

L-threonine degradation I
1. 2-iminobutanoate deaminase, EC 3.5.99.10
   2-iminobutanoate + H+ + H2O -> 2-oxobutanoate + ammonium  (system)
   Genes: ACFER_RS01130 or ACFER_RS10180

hypoglycin biosynthesis
1. 2-iminobutanoate deaminase, EC 3.5.99.10
   2-iminobutanoate + H+ + H2O -> 2-oxobutanoate + ammonium  (system)
   Genes: ACFER_RS01130 or ACFER_RS10180

methyl phomopsenoate biosynthesis
1. farnesyl diphosphate synthase;omega,E,E-farnesyl diphosphate synthase;farnesyl pyrophosphate synthase, EC 2.5.1.10
   isopentenyl diphosphate + geranyl diphosphate -> (2E,6E)-farnesyl diphosphate + diphosphate  (system)
   Genes: WP_106787755.1
2. geranylgeranyl pyrophosphate synthase;geranylgeranyl diohosphate synthase;geranylgeranyl diphosphate synthase;omega,E,E,E-geranyl-geranyl diphosphate synthase;farnesyltranstransferase;fusicoccadiene synthase, EC 2.5.1.29
   isopentenyl diphosphate + (2E,6E)-farnesyl diphosphate -> geranylgeranyl diphosphate + diphosphate  (system)
   Genes: WP_106787755.1

Lipid A-core biosynthesis (E. coli K-12)
1. ADP-heptosemdashLPS heptosyltransferase
   ADP-L-glycero-beta-D-manno-heptose + heptosyl-Kdo2-lipid A -> ADP + (heptosyl)2-Kdo2-lipid A + H+  (system)
   Genes: waaC

carbon tetrachloride degradation II
1. NADP-dependent formate dehydrogenase, EC 1.17.1.10
   formate + NADP+ <-> CO2 + NADPH  (system)
   Genes: WP_012938675.1 or ACFER_RS10005

GDP-D-glycero-alpha-D-manno-heptose biosynthesis
1. D-sedoheptulose 7-phosphate isomerase, EC 5.3.1.28
   Sedoheptulose7-phosphate -> D-glycero-D-manno-heptose 7-phosphate  (system)
   Genes: WP_148213965.1

putrescine degradation II
1. gamma-glutamyl-gamma-aminobutyrate hydrolase, EC 3.5.1.94
   4-(gamma-L-glutamylamino)butanoate + H2O -> 4-aminobutanoate + L-glutamate  (system)
   Genes: ACFER_RS09455

brassicicene C biosynthesis
1. geranylgeranyl pyrophosphate synthase;geranylgeranyl diohosphate synthase;geranylgeranyl diphosphate synthase;omega,E,E,E-geranyl-geranyl diphosphate synthase;farnesyltranstransferase;fusicoccadiene synthase, EC 2.5.1.29
   isopentenyl diphosphate + (2E,6E)-farnesyl diphosphate -> geranylgeranyl diphosphate + diphosphate  (system)
   Genes: WP_106787755.1

fusicoccin A biosynthesis
1. geranylgeranyl pyrophosphate synthase;geranylgeranyl diohosphate synthase;geranylgeranyl diphosphate synthase;omega,E,E,E-geranyl-geranyl diphosphate synthase;farnesyltranstransferase;fusicoccadiene synthase, EC 2.5.1.29
   isopentenyl diphosphate + (2E,6E)-farnesyl diphosphate -> geranylgeranyl diphosphate + diphosphate  (system)
   Genes: WP_106787755.1

geranylgeranyl diphosphate biosynthesis
1. geranylgeranyl pyrophosphate synthase;geranylgeranyl diohosphate synthase;geranylgeranyl diphosphate synthase;omega,E,E,E-geranyl-geranyl diphosphate synthase;farnesyltranstransferase;fusicoccadiene synthase, EC 2.5.1.29
   isopentenyl diphosphate + (2E,6E)-farnesyl diphosphate -> geranylgeranyl diphosphate + diphosphate  (system)
   Genes: WP_106787755.1

ophiobolin F biosynthesis
1. geranylgeranyl pyrophosphate synthase;geranylgeranyl diohosphate synthase;geranylgeranyl diphosphate synthase;omega,E,E,E-geranyl-geranyl diphosphate synthase;farnesyltranstransferase;fusicoccadiene synthase, EC 2.5.1.29
   isopentenyl diphosphate + (2E,6E)-farnesyl diphosphate -> geranylgeranyl diphosphate + diphosphate  (system)
   Genes: WP_106787755.1

paspaline biosynthesis
1. geranylgeranyl pyrophosphate synthase;geranylgeranyl diohosphate synthase;geranylgeranyl diphosphate synthase;omega,E,E,E-geranyl-geranyl diphosphate synthase;farnesyltranstransferase;fusicoccadiene synthase, EC 2.5.1.29
   isopentenyl diphosphate + (2E,6E)-farnesyl diphosphate -> geranylgeranyl diphosphate + diphosphate  (system)
   Genes: WP_106787755.1

plaunotol biosynthesis
1. geranylgeranyl pyrophosphate synthase;geranylgeranyl diohosphate synthase;geranylgeranyl diphosphate synthase;omega,E,E,E-geranyl-geranyl diphosphate synthase;farnesyltranstransferase;fusicoccadiene synthase, EC 2.5.1.29
   isopentenyl diphosphate + (2E,6E)-farnesyl diphosphate -> geranylgeranyl diphosphate + diphosphate  (system)
   Genes: WP_106787755.1

flavin biosynthesis IV (mammalian)
1. riboflavin kinase, EC 2.7.1.26
   ATP + riboflavin -> ADP + FMN + H+  (system)
   Genes: ACFER_RS06880
2. FAD synthetase;FMN adenylyltransferase, EC 2.7.7.2
   ATP + FMN + H+ -> FAD + diphosphate  (system)
   Genes: ACFER_RS06880

guanosine nucleotides degradation I
1. xanthosine nucleosidase, EC 3.2.2.1
   H2O + xanthosine -> D-Ribose + xanthine  (system)
   Genes: ACFER_RS04375

L-alanine biosynthesis III
1. cysteine desulfurase;L-cysteine:[protein cysteine] sulfurtransferase
   L-cysteine + -Cys- -> L-alanine + C15812  (system)
   Genes: ACFER_RS00215

molybdenum cofactor biosynthesis
1. cysteine desulfurase;L-cysteine:[protein cysteine] sulfurtransferase
   L-cysteine + -Cys- -> L-alanine + C15812  (system)
   Genes: ACFER_RS00215

tRNA-uridine 2-thiolation (cytoplasmic)
1. cysteine desulfurase;L-cysteine:[protein cysteine] sulfurtransferase
   L-cysteine + -Cys- -> L-alanine + C15812  (system)
   Genes: ACFER_RS00215

tRNA-uridine 2-thiolation (mammalian mitochondria)
1. cysteine desulfurase;L-cysteine:[protein cysteine] sulfurtransferase
   L-cysteine + -Cys- -> L-alanine + C15812  (system)
   Genes: ACFER_RS00215

tRNA-uridine 2-thiolation (thermophilic bacteria)
1. cysteine desulfurase;L-cysteine:[protein cysteine] sulfurtransferase
   L-cysteine + -Cys- -> L-alanine + C15812  (system)
   Genes: ACFER_RS00215

thiazole biosynthesis I (facultative anaerobic bacteria)
1. cysteine desulfurase;L-cysteine:[protein cysteine] sulfurtransferase
   L-cysteine + -Cys- -> L-alanine + C15812  (system)
   Genes: ACFER_RS00215
2. 1-deoxy-D-xylulose-5-phosphate synthase;1-deoxy-D-xylulose 5-phosphate synthase;1-deoxyxylulose-5-phosphate synthase, EC 2.2.1.7
   D-glyceraldehyde 3-phosphate + H+ + pyruvate -> CO2 + 1-deoxy-D-xylulose 5-phosphate  (system)
   Genes: dxs or ACFER_RS08000

thiazole biosynthesis II (aerobic bacteria)
1. cysteine desulfurase;L-cysteine:[protein cysteine] sulfurtransferase
   L-cysteine + -Cys- -> L-alanine + C15812  (system)
   Genes: ACFER_RS00215
2. 1-deoxy-D-xylulose-5-phosphate synthase;1-deoxy-D-xylulose 5-phosphate synthase;1-deoxyxylulose-5-phosphate synthase, EC 2.2.1.7
   D-glyceraldehyde 3-phosphate + H+ + pyruvate -> CO2 + 1-deoxy-D-xylulose 5-phosphate  (system)
   Genes: dxs or ACFER_RS08000

biotin biosynthesis from 8-amino-7-oxononanoate II
1. lysine--8-amino-7-oxononanoate transaminase;lysine-8-amino-7-oxononanoate aminotransferase, EC 2.6.1.105
   8-amino-7-oxononanoate + L-lysine <-> (S)-2-amino-6-oxohexanoate + 7,8-diaminopelargonate  (system)
   Genes: bioA
2. biotin synthase, EC 2.8.1.6
   dethiobiotin + 2 Reduced-2Fe-2S-Ferredoxins + 2 S-Adenosyl-L-methionine + S-sulfanyl-[sulfur acceptor] -> biotin + 2 5'-deoxyadenosine + 2 L-methionine + 2 Oxidized-2Fe-2S-Ferredoxins + Unsulfurated-Sulfur-Acceptors  (system)
   Genes: WP_012938880.1

D-allose degradation
1. allose-6-phosphate isomerase
   aldehydo-D-allose 6-phosphate <-> D-allulose 6-phosphate  (system)
   Genes: rpiB

pyridoxal 5'-phosphate biosynthesis I
1. 1-deoxy-D-xylulose-5-phosphate synthase;1-deoxy-D-xylulose 5-phosphate synthase;1-deoxyxylulose-5-phosphate synthase, EC 2.2.1.7
   D-glyceraldehyde 3-phosphate + H+ + pyruvate -> CO2 + 1-deoxy-D-xylulose 5-phosphate  (system)
   Genes: dxs or ACFER_RS08000

pyrimidine deoxyribonucleotides de novo biosynthesis II
1. thymidylate kinase;dTMP kinase, EC 2.7.4.12, 2.7.4.13, 2.7.4.9
   ATP + dTMP -> ADP + dTDP  (system)
   Genes: tmk
2. dTDP kinase, EC 2.7.4.6
   ATP + dTDP -> ADP + dTTP  (system)
   Genes: ACFER_RS09775

dTDP-3-acetamido-3,6-dideoxy-alpha-D-glucose biosynthesis
1. glucose-1-phosphate thymidylyltransferase;dTDP-glucose pyrophosphorylase, EC 2.7.7.24
   alpha-D-glucopyranose 1-phosphate + H+ + dTTP -> dTDP-alpha-D-glucose + diphosphate  (system)
   Genes: rfbA
2. dTDP-glucose 4,6-dehydratase;dTDP-D-glucose 4,6-dehydratase;dTDP-glucose-4,6-dehydratase, EC 4.2.1.46
   dTDP-alpha-D-glucose -> dTDP-4-dehydro-6-deoxy-alpha-D-glucopyranose + H2O  (system)
   Genes: rfbB

dTDP-3-acetamido-alpha-D-fucose biosynthesis
1. glucose-1-phosphate thymidylyltransferase;dTDP-glucose pyrophosphorylase, EC 2.7.7.24
   alpha-D-glucopyranose 1-phosphate + H+ + dTTP -> dTDP-alpha-D-glucose + diphosphate  (system)
   Genes: rfbA
2. dTDP-glucose 4,6-dehydratase;dTDP-D-glucose 4,6-dehydratase;dTDP-glucose-4,6-dehydratase, EC 4.2.1.46
   dTDP-alpha-D-glucose -> dTDP-4-dehydro-6-deoxy-alpha-D-glucopyranose + H2O  (system)
   Genes: rfbB

dTDP-6-deoxy-alpha-D-allose biosynthesis
1. glucose-1-phosphate thymidylyltransferase;dTDP-glucose pyrophosphorylase, EC 2.7.7.24
   alpha-D-glucopyranose 1-phosphate + H+ + dTTP -> dTDP-alpha-D-glucose + diphosphate  (system)
   Genes: rfbA
2. dTDP-glucose 4,6-dehydratase;dTDP-D-glucose 4,6-dehydratase;dTDP-glucose-4,6-dehydratase, EC 4.2.1.46
   dTDP-alpha-D-glucose -> dTDP-4-dehydro-6-deoxy-alpha-D-glucopyranose + H2O  (system)
   Genes: rfbB

dTDP-D-beta-fucofuranose biosynthesis
1. glucose-1-phosphate thymidylyltransferase;dTDP-glucose pyrophosphorylase, EC 2.7.7.24
   alpha-D-glucopyranose 1-phosphate + H+ + dTTP -> dTDP-alpha-D-glucose + diphosphate  (system)
   Genes: rfbA
2. dTDP-glucose 4,6-dehydratase;dTDP-D-glucose 4,6-dehydratase;dTDP-glucose-4,6-dehydratase, EC 4.2.1.46
   dTDP-alpha-D-glucose -> dTDP-4-dehydro-6-deoxy-alpha-D-glucopyranose + H2O  (system)
   Genes: rfbB

dTDP-D-desosamine biosynthesis
1. glucose-1-phosphate thymidylyltransferase;dTDP-glucose pyrophosphorylase, EC 2.7.7.24
   alpha-D-glucopyranose 1-phosphate + H+ + dTTP -> dTDP-alpha-D-glucose + diphosphate  (system)
   Genes: rfbA
2. dTDP-glucose 4,6-dehydratase;dTDP-D-glucose 4,6-dehydratase;dTDP-glucose-4,6-dehydratase, EC 4.2.1.46
   dTDP-alpha-D-glucose -> dTDP-4-dehydro-6-deoxy-alpha-D-glucopyranose + H2O  (system)
   Genes: rfbB

dTDP-D-forosamine biosynthesis
1. glucose-1-phosphate thymidylyltransferase;dTDP-glucose pyrophosphorylase, EC 2.7.7.24
   alpha-D-glucopyranose 1-phosphate + H+ + dTTP -> dTDP-alpha-D-glucose + diphosphate  (system)
   Genes: rfbA
2. dTDP-glucose 4,6-dehydratase;dTDP-D-glucose 4,6-dehydratase;dTDP-glucose-4,6-dehydratase, EC 4.2.1.46
   dTDP-alpha-D-glucose -> dTDP-4-dehydro-6-deoxy-alpha-D-glucopyranose + H2O  (system)
   Genes: rfbB

dTDP-D-olivose, dTDP-D-oliose and dTDP-D-mycarose biosynthesis
1. glucose-1-phosphate thymidylyltransferase;dTDP-glucose pyrophosphorylase, EC 2.7.7.24
   alpha-D-glucopyranose 1-phosphate + H+ + dTTP -> dTDP-alpha-D-glucose + diphosphate  (system)
   Genes: rfbA
2. dTDP-glucose 4,6-dehydratase;dTDP-D-glucose 4,6-dehydratase;dTDP-glucose-4,6-dehydratase, EC 4.2.1.46
   dTDP-alpha-D-glucose -> dTDP-4-dehydro-6-deoxy-alpha-D-glucopyranose + H2O  (system)
   Genes: rfbB

dTDP-D-ravidosamine and dTDP-4-acetyl-D-ravidosamine biosynthesis
1. glucose-1-phosphate thymidylyltransferase;dTDP-glucose pyrophosphorylase, EC 2.7.7.24
   alpha-D-glucopyranose 1-phosphate + H+ + dTTP -> dTDP-alpha-D-glucose + diphosphate  (system)
   Genes: rfbA
2. dTDP-glucose 4,6-dehydratase;dTDP-D-glucose 4,6-dehydratase;dTDP-glucose-4,6-dehydratase, EC 4.2.1.46
   dTDP-alpha-D-glucose -> dTDP-4-dehydro-6-deoxy-alpha-D-glucopyranose + H2O  (system)
   Genes: rfbB

dTDP-L-megosamine biosynthesis
1. glucose-1-phosphate thymidylyltransferase;dTDP-glucose pyrophosphorylase, EC 2.7.7.24
   alpha-D-glucopyranose 1-phosphate + H+ + dTTP -> dTDP-alpha-D-glucose + diphosphate  (system)
   Genes: rfbA
2. dTDP-glucose 4,6-dehydratase;dTDP-D-glucose 4,6-dehydratase;dTDP-glucose-4,6-dehydratase, EC 4.2.1.46
   dTDP-alpha-D-glucose -> dTDP-4-dehydro-6-deoxy-alpha-D-glucopyranose + H2O  (system)
   Genes: rfbB

dTDP-L-mycarose biosynthesis
1. glucose-1-phosphate thymidylyltransferase;dTDP-glucose pyrophosphorylase, EC 2.7.7.24
   alpha-D-glucopyranose 1-phosphate + H+ + dTTP -> dTDP-alpha-D-glucose + diphosphate  (system)
   Genes: rfbA
2. dTDP-glucose 4,6-dehydratase;dTDP-D-glucose 4,6-dehydratase;dTDP-glucose-4,6-dehydratase, EC 4.2.1.46
   dTDP-alpha-D-glucose -> dTDP-4-dehydro-6-deoxy-alpha-D-glucopyranose + H2O  (system)
   Genes: rfbB

dTDP-L-olivose biosynthesis
1. glucose-1-phosphate thymidylyltransferase;dTDP-glucose pyrophosphorylase, EC 2.7.7.24
   alpha-D-glucopyranose 1-phosphate + H+ + dTTP -> dTDP-alpha-D-glucose + diphosphate  (system)
   Genes: rfbA
2. dTDP-glucose 4,6-dehydratase;dTDP-D-glucose 4,6-dehydratase;dTDP-glucose-4,6-dehydratase, EC 4.2.1.46
   dTDP-alpha-D-glucose -> dTDP-4-dehydro-6-deoxy-alpha-D-glucopyranose + H2O  (system)
   Genes: rfbB

dTDP-N-acetylthomosamine biosynthesis
1. glucose-1-phosphate thymidylyltransferase;dTDP-glucose pyrophosphorylase, EC 2.7.7.24
   alpha-D-glucopyranose 1-phosphate + H+ + dTTP -> dTDP-alpha-D-glucose + diphosphate  (system)
   Genes: rfbA
2. dTDP-glucose 4,6-dehydratase;dTDP-D-glucose 4,6-dehydratase;dTDP-glucose-4,6-dehydratase, EC 4.2.1.46
   dTDP-alpha-D-glucose -> dTDP-4-dehydro-6-deoxy-alpha-D-glucopyranose + H2O  (system)
   Genes: rfbB

dTDP-N-acetylviosamine biosynthesis
1. glucose-1-phosphate thymidylyltransferase;dTDP-glucose pyrophosphorylase, EC 2.7.7.24
   alpha-D-glucopyranose 1-phosphate + H+ + dTTP -> dTDP-alpha-D-glucose + diphosphate  (system)
   Genes: rfbA
2. dTDP-glucose 4,6-dehydratase;dTDP-D-glucose 4,6-dehydratase;dTDP-glucose-4,6-dehydratase, EC 4.2.1.46
   dTDP-alpha-D-glucose -> dTDP-4-dehydro-6-deoxy-alpha-D-glucopyranose + H2O  (system)
   Genes: rfbB

dTDP-alpha-D-mycaminose biosynthesis
1. glucose-1-phosphate thymidylyltransferase;dTDP-glucose pyrophosphorylase, EC 2.7.7.24
   alpha-D-glucopyranose 1-phosphate + H+ + dTTP -> dTDP-alpha-D-glucose + diphosphate  (system)
   Genes: rfbA
2. dTDP-glucose 4,6-dehydratase;dTDP-D-glucose 4,6-dehydratase;dTDP-glucose-4,6-dehydratase, EC 4.2.1.46
   dTDP-alpha-D-glucose -> dTDP-4-dehydro-6-deoxy-alpha-D-glucopyranose + H2O  (system)
   Genes: rfbB

dTDP-beta-L-4-epi-vancosamine biosynthesis
1. glucose-1-phosphate thymidylyltransferase;dTDP-glucose pyrophosphorylase, EC 2.7.7.24
   alpha-D-glucopyranose 1-phosphate + H+ + dTTP -> dTDP-alpha-D-glucose + diphosphate  (system)
   Genes: rfbA
2. dTDP-glucose 4,6-dehydratase;dTDP-D-glucose 4,6-dehydratase;dTDP-glucose-4,6-dehydratase, EC 4.2.1.46
   dTDP-alpha-D-glucose -> dTDP-4-dehydro-6-deoxy-alpha-D-glucopyranose + H2O  (system)
   Genes: rfbB

dTDP-beta-L-digitoxose biosynthesis
1. glucose-1-phosphate thymidylyltransferase;dTDP-glucose pyrophosphorylase, EC 2.7.7.24
   alpha-D-glucopyranose 1-phosphate + H+ + dTTP -> dTDP-alpha-D-glucose + diphosphate  (system)
   Genes: rfbA
2. dTDP-glucose 4,6-dehydratase;dTDP-D-glucose 4,6-dehydratase;dTDP-glucose-4,6-dehydratase, EC 4.2.1.46
   dTDP-alpha-D-glucose -> dTDP-4-dehydro-6-deoxy-alpha-D-glucopyranose + H2O  (system)
   Genes: rfbB

DIBOA-glucoside biosynthesis
1. Indole-3-glycerol phosphate lyase;;indoleglycerol phosphate aldolase;indole-3-glycerol phosphate lyase, EC 4.1.2.8
   (1S,2R)-1-C-(indol-3-yl)glycerol 3-phosphate <-> D-glyceraldehyde 3-phosphate + indole  (system)
   Genes: trpA

vancomycin resistance I
1. D-lactate dehydrogenase, EC 1.1.1.28
   NADH + H+ + pyruvate -> (R)-lactate + NAD+  (system)
   Genes: ACFER_RS05070

nicotinate degradation III
1. dimethylmaleate hydratase, EC 4.2.1.85
   (2R,3S)-2,3-dimethylmalate <-> dimethylmaleate + H2O  (system)
   Genes: leuC or ACFER_RS00820 or ACFER_RS03310
2. 3-methylitaconate Delta-isomerase, EC 5.3.3.6
   (R)-3-methylitaconate -> dimethylmaleate  (system)
   Genes: ACFER_RS03300 or ACFER_RS10105

L-isoleucine biosynthesis II
1. 2,3-dihydroxy-3-methylvalerate hydro-lyase;(R)-2,3-dihydroxy-3-methylpentanoate dehydratase;dihydroxy-acid dehydratase, EC 4.2.1.9
   (R)-2,3-dihydroxy-3-methylpentanoate -> (S)-3-methyl-2-oxopentanoate + H2O  (system)
   Genes: ilvD or ilvD or WP_081443292.1
2. (S)-2-aceto-2-hydroxybutanoate synthase;acetohydroxybutanoate synthase;pyruvate:2-oxobutanoate acetaldehydetransferase (decarboxylating), EC 2.2.1.6
   2-oxobutanoate + H+ + pyruvate -> (S)-2-aceto-2-hydroxybutanoate + CO2  (system)
   Genes: ilvN or ilvB or ilvB or ilvN

L-isoleucine biosynthesis IV
1. 2,3-dihydroxy-3-methylvalerate hydro-lyase;(R)-2,3-dihydroxy-3-methylpentanoate dehydratase;dihydroxy-acid dehydratase, EC 4.2.1.9
   (R)-2,3-dihydroxy-3-methylpentanoate -> (S)-3-methyl-2-oxopentanoate + H2O  (system)
   Genes: ilvD or ilvD or WP_081443292.1
2. (S)-2-aceto-2-hydroxybutanoate synthase;acetohydroxybutanoate synthase;pyruvate:2-oxobutanoate acetaldehydetransferase (decarboxylating), EC 2.2.1.6
   2-oxobutanoate + H+ + pyruvate -> (S)-2-aceto-2-hydroxybutanoate + CO2  (system)
   Genes: ilvN or ilvB or ilvB or ilvN

guanosine deoxyribonucleotides de novo biosynthesis I
1. dGDP kinase, EC 2.7.4.6
   ATP + dGDP -> ADP + dGTP  (system)
   Genes: ACFER_RS09775

guanosine deoxyribonucleotides de novo biosynthesis II
1. dGDP kinase, EC 2.7.4.6
   ATP + dGDP -> ADP + dGTP  (system)
   Genes: ACFER_RS09775

4-chlorocatechol degradation
1. chloromuconate cycloisomerase;3-chloro-cis,cis-muconate cycloisomerase;2-chloro-2,5-dihydro-5-oxofuran-2-acetate lyase (decyclizing);3-chloro-cis,cis-muconate dehalogenase, EC 5.5.1.7
   (2R)-2-chloro-2,5-dihydro-5-oxofuran-2-acetate <-> 3-chloro-cis,cis-muconate + H+  (system)
   Genes: ACFER_RS08095

chlorosalicylate degradation
1. chloromuconate cycloisomerase;3-chloro-cis,cis-muconate cycloisomerase;2-chloro-2,5-dihydro-5-oxofuran-2-acetate lyase (decyclizing);3-chloro-cis,cis-muconate dehalogenase, EC 5.5.1.7
   (2R)-2-chloro-2,5-dihydro-5-oxofuran-2-acetate <-> 3-chloro-cis,cis-muconate + H+  (system)
   Genes: ACFER_RS08095
2. (+)-4-chloromuconate cycloisomerase
   (2R)-2-chloro-2,5-dihydro-5-oxofuran-2-acetate -> CO2 + chloride + protoanemonin  (system)
   Genes: ACFER_RS08095

3-dehydroquinate biosynthesis I
1. 3-deoxy-7-phosphoheptulonate synthase;DAHP synthase, EC 2.5.1.54
   D-erythrose 4-phosphate + phosphoenolpyruvate + H2O <-> 3-deoxy-D-arabino-heptulosonate 7-phosphate + phosphate  (system)
   Genes: ACFER_RS04765
2. 3-dehydroquinate synthase, EC 4.2.3.4
   3-deoxy-D-arabino-heptulosonate 7-phosphate -> 3-dehydroquinate + phosphate  (system)
   Genes: aroB

N6-L-threonylcarbamoyladenosine37-modified tRNA biosynthesis
1. N6-L-threonylcarbamoyladenine synthase, EC 2.3.1.234
   (L-threonylcarbamoyl)adenylate + 16S -rRNA adenine -> AMP + N6-L-threonylcarbamoyladenine37-tRNAs  (system)
   Genes: tsaD

2'-deoxy-alpha-D-ribose 1-phosphate degradation
1. deoxyribose 1,5-phosphomutase;phosphodeoxyribomutase, EC 5.4.2.7
   2-deoxy-alpha-D-ribose 1-phosphate <-> DEOXY-RIBOSE-5P  (system)
   Genes: ACFER_RS01925

pyrimidine ribonucleosides degradation
1. cytidine deaminase, EC 3.5.4.5
   cytidine + H+ + H2O -> ammonium + uridine  (system)
   Genes: ACFER_RS03260
2. uridine phosphorylase, EC 2.4.2.2, 2.4.2.3
   phosphate + uridine <-> alpha-D-ribose-1-phosphate + uracil  (system)
   Genes: udp

pyrimidine ribonucleosides salvage I
1. cytidine deaminase, EC 3.5.4.5
   cytidine + H+ + H2O -> ammonium + uridine  (system)
   Genes: ACFER_RS03260

pyrimidine ribonucleosides salvage II
1. cytidine deaminase, EC 3.5.4.5
   cytidine + H+ + H2O -> ammonium + uridine  (system)
   Genes: ACFER_RS03260
2. uridine nucleosidase;uridine ribohydrolase, EC 3.2.2.3
   uridine + H2O -> D-Ribose + uracil  (system)
   Genes: ACFER_RS04375

pyrimidine deoxyribonucleosides degradation
1. 2'-deoxycytidine deaminase, EC 3.5.4.5
   2'-deoxycytidine + H+ + H2O -> ammonium + 2'-deoxyuridine  (system)
   Genes: ACFER_RS03260

pyrimidine deoxyribonucleosides salvage
1. 2'-deoxycytidine deaminase, EC 3.5.4.5
   2'-deoxycytidine + H+ + H2O -> ammonium + 2'-deoxyuridine  (system)
   Genes: ACFER_RS03260

UTP and CTP dephosphorylation II
1. CTP synthetase;CTP synthase, EC 6.3.4.2
   ATP + L-glutamine + UTP + H2O -> ADP + CTP + L-glutamate + 2 H+ + phosphate  (system)
   Genes: ACFER_RS08260

L-phenylalanine biosynthesis I
1. chorismate mutase, EC 5.4.99.5
   chorismate <-> prephenate  (system)
   Genes: pheA
2. prephenate dehydratase, EC 4.2.1.51
   prephenate + H+ <-> CO2 + 3-phenyl-2-oxopropanoate + H2O  (system)
   Genes: pheA

L-phenylalanine biosynthesis II
1. chorismate mutase, EC 5.4.99.5
   chorismate <-> prephenate  (system)
   Genes: pheA

L-tyrosine biosynthesis I
1. chorismate mutase, EC 5.4.99.5
   chorismate <-> prephenate  (system)
   Genes: pheA

L-tyrosine biosynthesis II
1. chorismate mutase, EC 5.4.99.5
   chorismate <-> prephenate  (system)
   Genes: pheA

L-tyrosine biosynthesis III
1. chorismate mutase, EC 5.4.99.5
   chorismate <-> prephenate  (system)
   Genes: pheA

bacilysin biosynthesis
1. chorismate mutase, EC 5.4.99.5
   chorismate <-> prephenate  (system)
   Genes: pheA

salinosporamide A biosynthesis
1. chorismate mutase, EC 5.4.99.5
   chorismate <-> prephenate  (system)
   Genes: pheA

pyridoxal 5'-phosphate salvage II (plants)
1. pyridoxine-5'-phosphate phosphatase, EC 3.1.3.74
   pyridoxine 5'-phosphate + H2O -> pyridoxine + phosphate  (system)
   Genes: ACFER_RS09640
   Evidence: PMID 21533842
2. pyridoxal 5'-phosphate phosphatase;pyridoxal phosphatase;pyridoxal phosphate phosphatase, EC 3.1.3.74
   pyridoxal 5'-phosphate + H2O -> pyridoxal + phosphate  (system)
   Genes: ACFER_RS09640

CMP phosphorylation
1. CMP kinase;cytidine monophosphate kinase, EC 2.7.4.14, 2.7.4.25
   ATP + CMP <-> ADP + CDP  (system)
   Genes: WP_041666200.1
2. CDP kinase, EC 2.7.4.6
   ATP + CDP -> ADP + CTP  (system)
   Genes: ACFER_RS09775

tunicamycin biosynthesis
1. UTP diphosphatase;UTP pyrophosphatase, EC 3.6.1.9
   UTP + H2O -> diphosphate + H+ + UMP  (system)
   Genes: WP_148213945.1
   Evidence: PMID 12218018
2. UMP phosphatase, EC 3.1.3.5
   UMP + H2O -> phosphate + uridine  (system)
   Genes: ACFER_RS09640

3-dehydroquinate biosynthesis II (archaea)
1. aspartate kinase;aspartokinase, EC 2.7.2.4
   ATP + L-aspartate -> ADP + L-aspartyl-4-phosphate  (system)
   Genes: dapG
2. aspartate semialdehyde dehydrogenase;aspartate-beta-semialdehyde dehydrogenase;aspartate-semialdehyde dehydrogenase, EC 1.2.1.11
   L-aspartate 4-semialdehyde + NADP+ + phosphate <-> L-aspartyl-4-phosphate + NADPH + H+  (system)
   Genes: ACFER_RS06100

L-homoserine biosynthesis
1. aspartate kinase;aspartokinase, EC 2.7.2.4
   ATP + L-aspartate -> ADP + L-aspartyl-4-phosphate  (system)
   Genes: dapG
2. aspartate semialdehyde dehydrogenase;aspartate-beta-semialdehyde dehydrogenase;aspartate-semialdehyde dehydrogenase, EC 1.2.1.11
   L-aspartate 4-semialdehyde + NADP+ + phosphate <-> L-aspartyl-4-phosphate + NADPH + H+  (system)
   Genes: ACFER_RS06100

ectoine biosynthesis
1. aspartate kinase;aspartokinase, EC 2.7.2.4
   ATP + L-aspartate -> ADP + L-aspartyl-4-phosphate  (system)
   Genes: dapG
2. aspartate semialdehyde dehydrogenase;aspartate-beta-semialdehyde dehydrogenase;aspartate-semialdehyde dehydrogenase, EC 1.2.1.11
   L-aspartate 4-semialdehyde + NADP+ + phosphate <-> L-aspartyl-4-phosphate + NADPH + H+  (system)
   Genes: ACFER_RS06100

grixazone biosynthesis
1. aspartate kinase;aspartokinase, EC 2.7.2.4
   ATP + L-aspartate -> ADP + L-aspartyl-4-phosphate  (system)
   Genes: dapG
2. aspartate semialdehyde dehydrogenase;aspartate-beta-semialdehyde dehydrogenase;aspartate-semialdehyde dehydrogenase, EC 1.2.1.11
   L-aspartate 4-semialdehyde + NADP+ + phosphate <-> L-aspartyl-4-phosphate + NADPH + H+  (system)
   Genes: ACFER_RS06100

norspermidine biosynthesis
1. aspartate kinase;aspartokinase, EC 2.7.2.4
   ATP + L-aspartate -> ADP + L-aspartyl-4-phosphate  (system)
   Genes: dapG
2. aspartate semialdehyde dehydrogenase;aspartate-beta-semialdehyde dehydrogenase;aspartate-semialdehyde dehydrogenase, EC 1.2.1.11
   L-aspartate 4-semialdehyde + NADP+ + phosphate <-> L-aspartyl-4-phosphate + NADPH + H+  (system)
   Genes: ACFER_RS06100

L-asparagine degradation I
1. L-asparaginase, EC 3.5.1.38, 3.5.1.1
   L-asparagine + H2O -> ammonium + L-aspartate  (system)
   Genes: ACFER_RS10680

L-asparagine degradation III (mammalian)
1. L-asparaginase, EC 3.5.1.38, 3.5.1.1
   L-asparagine + H2O -> ammonium + L-aspartate  (system)
   Genes: ACFER_RS10680
2. aspartate aminotransferase;aspartate transaminase, EC 2.6.1.1
   2-oxoglutarate + L-aspartate <-> L-glutamate + oxaloacetate  (system)
   Genes: ACFER_RS00915 or ACFER_RS03750

superpathway of L-aspartate and L-asparagine biosynthesis
1. L-asparaginase, EC 3.5.1.38, 3.5.1.1
   L-asparagine + H2O -> ammonium + L-aspartate  (system)
   Genes: ACFER_RS10680

nitric oxide biosynthesis II (mammals)
1. arginosuccinate synthetase;argininosuccinate synthase, EC 6.3.4.5
   ATP + L-aspartate + L-citrulline -> AMP + L-arginino-succinate + diphosphate + H+  (system)
   Genes: ACFER_RS03135
2. argininosuccinate lyase;argininosuccinase, EC 4.3.2.1
   L-arginino-succinate <-> L-arginine + fumarate  (system)
   Genes: argH

D-arabinose degradation III
1. D-arabinonate dehydratase, EC 4.2.1.5
   D-arabinonate -> 2-dehydro-3-deoxy-D-arabinonate + H2O  (system)
   Genes: ACFER_RS10315

4-hydroxy-2(1H)-quinolone biosynthesis
1. anthranilate synthase, EC 4.1.3.27
   chorismate + L-glutamine <-> anthranilate + L-glutamate + H+ + pyruvate  (system)
   Genes: ACFER_RS01490 or ACFER_RS01495 or trpD

acridone alkaloid biosynthesis
1. anthranilate synthase, EC 4.1.3.27
   chorismate + L-glutamine <-> anthranilate + L-glutamate + H+ + pyruvate  (system)
   Genes: ACFER_RS01490 or ACFER_RS01495 or trpD

superpathway of dTDP-glucose-derived O-antigen building blocks biosynthesis
1. dTDP-6-deoxy-L-talose 4-dehydrogenase, EC 1.1.1.339
   dTDP-4-dehydro-beta-L-rhamnose + NADH + H+ -> dTDP-L-pneumose + NAD+  (system)
   Genes: rfbD

adenosine nucleotides degradation II
1. AMP phosphatase;AMP 5'-nucleotidase;AMP phosphohydrolase;5'-AMP nucleotidase, EC 3.1.3.5
   AMP + H2O -> adenosine + phosphate  (system)
   Genes: ACFER_RS09640

aminopropanol phosphate biosynthesis II
1. D-aminopropanol dehydrogenase, EC 1.1.1.75
   aminoacetone + NADH + H+ -> (R)-1-aminopropan-2-ol + NAD+  (system)
   Genes: ACFER_RS04535

allantoin degradation to ureidoglycolate II (ammonia producing)
1. allantoate amidohydrolase, EC 3.5.3.9
   allantoate + 2 H+ + H2O -> ammonium + CO2 + (S)-ureidoglycine  (system)
   Genes: ACFER_RS10270 or ACFER_RS06965

L-alanine biosynthesis I
1. alanine racemase, EC 5.1.1.1
   L-alanine <-> D-alanine  (system)
   Genes: alr

L-alanine degradation I
1. alanine racemase, EC 5.1.1.1
   L-alanine <-> D-alanine  (system)
   Genes: alr

C4 photosynthetic carbon assimilation cycle, NAD-ME type
1. alanine aminotransferase;alanine:2-oxoglutarate aminotransferase;alanine transaminase;glutamatemdashpyruvate aminotransferase;L-alanine:2-oxoglutarate aminotransferase, EC 2.6.1.2
   2-oxoglutarate + L-alanine <-> L-glutamate + pyruvate  (system)
   Genes: ACFER_RS02545
2. aspartate aminotransferase;aspartate transaminase, EC 2.6.1.1
   2-oxoglutarate + L-aspartate <-> L-glutamate + oxaloacetate  (system)
   Genes: ACFER_RS00915 or ACFER_RS03750

L-alanine biosynthesis II
1. alanine aminotransferase;alanine:2-oxoglutarate aminotransferase;alanine transaminase;glutamatemdashpyruvate aminotransferase;L-alanine:2-oxoglutarate aminotransferase, EC 2.6.1.2
   2-oxoglutarate + L-alanine <-> L-glutamate + pyruvate  (system)
   Genes: ACFER_RS02545

L-alanine degradation III
1. alanine aminotransferase;alanine:2-oxoglutarate aminotransferase;alanine transaminase;glutamatemdashpyruvate aminotransferase;L-alanine:2-oxoglutarate aminotransferase, EC 2.6.1.2
   2-oxoglutarate + L-alanine <-> L-glutamate + pyruvate  (system)
   Genes: ACFER_RS02545

L-arginine degradation III (arginine decarboxylase/agmatinase pathway)
1. agmatinase, EC 3.5.3.11
   agmatine + H2O -> putrescine + urea  (system)
   Genes: ACFER_RS01140 or speB

putrescine biosynthesis I
1. agmatinase, EC 3.5.3.11
   agmatine + H2O -> putrescine + urea  (system)
   Genes: ACFER_RS01140 or speB

putrescine biosynthesis IV
1. agmatinase, EC 3.5.3.11
   agmatine + H2O -> putrescine + urea  (system)
   Genes: ACFER_RS01140 or speB

adenine and adenosine salvage II
1. adenosine nucleosidase, EC 3.2.2.7
   adenosine + H2O -> adenine + D-Ribose  (system)
   Genes: ACFER_RS04375

L-cysteine biosynthesis I
1. serine acetyltransferase;serine O-acetyltransferase, EC 2.3.1.30
   acetyl-CoA + L-serine -> O-acetyl-L-serine + CoA  (system)
   Genes: WP_012939134.1
2. cysteine synthase;L-cysteine synthase;O-acetylserine sulfhydrylase, EC 2.5.1.47
   O-acetyl-L-serine + hydrogen sulfide <-> acetate + L-cysteine + H+  (system)
   Genes: cysK

glyoxylate cycle
1. citrate hydro-lyase;citrate dehydratase;citrate hydro-lyase (cis-aconitate-forming);aconitase;aconitate hydratase;Cytoplasmic aconitate hydratase
   citrate <-> cis-aconitate + H2O  (system)
   Genes: ACFER_RS10090
2. D-threo-isocitrate hydro-lyase (cis-aconitate-forming);aconitate hydratase;aconitase
   cis-aconitate + H2O <-> D-threo-isocitrate  (system)
   Genes: ACFER_RS10090

L-ornithine biosynthesis I
1. acetylornithine aminotransferase;acetylornithine transaminase;N-acetylornithine aminotransferase, EC 2.6.1.11
   2-oxoglutarate + N-acetyl-L-ornithine <-> N-acetyl-L-glutamate 5-semialdehyde + L-glutamate  (system)
   Genes: ACFER_RS03125